Nitrogen metabolism in an organism or community that the file does not name
Subsystem of CP000712 (sDiegoMart/coralme), a genome-scale metabolic model of an organism or community that the file does not name. It holds 10 reactions and 12 genes.
The model file names no subsystems; reactions are grouped by the subsystem or pathway that their identifiers have in BiGG, VMH, KEGG or MetaCyc, so a group may be only a fragment of its pathway.

- H2O + Agmatine => Ammonium + H+ + N-Carbamoylputrescine in the cytosol. Agmatine deaminase (EC 3.5.3.12), encoded by G_PA14_03810 [Pput_0281].
- H2O + Allantoin => H+ + Allantoate in the cytosol. Allantoinase (EC 3.5.2.5), encoded by G_PA14_44830 [Pput_1582].
- ATP + Ammonium + CO2 <=> ADP + 2 H+ + Carbamoyl phosphate in the cytosol. Carbamate kinase (EC 2.7.2.2), encoded by G_PA14_68350 [Pput_1036].
- H2O + CO2 <=> Carbonic acid in the cytosol. Carboxylic acid dissociation (EC 4.2.1.1), encoded by G_PA14_01240 [Pput_0115].
- H2O + 2 H+ + (-)-Ureidoglycolate => 2 Ammonium + CO2 + Glyoxylate in the cytosol. Ureidoglycolate hydrolase (EC 3.5.1.116, 3.5.3.19, 4.3.2.3), encoded by G_PA14_44860 [Pput_1580].
- Ubiquinol-8 [cytosol] + Nitrate [periplasm] => H2O [periplasm] + Ubiquinone-8 [cytosol] + Nitrite [periplasm]. Nitrate reductase (Ubiquinol-8) (EC 1.7.99.4), encoded by G_PA14_49210 [PA14_49210] and G_PA14_49220 [PA14_49220] and G_PA14_49230 [PA14_49230] and G_PA14_49250 [PA14_49250] and G_PA14_49260 [PA14_49260] and G_PA14_49270 [PA14_49270].
- Ubiquinol-9 [cytosol] + Nitrate [periplasm] => H2O [periplasm] + Nitrite [periplasm] + Ubiquinone-9 [cytosol]. Nitrate reductase (Ubiquinol-8) (EC 1.7.99.4), encoded by G_PA14_49210 [PA14_49210] and G_PA14_49220 [PA14_49220] and G_PA14_49230 [PA14_49230] and G_PA14_49250 [PA14_49250] and G_PA14_49260 [PA14_49260] and G_PA14_49270 [PA14_49270].
- 2 H+ + Ferrocytochrome c + Nitrite => H2O + Ferricytochrome c + Nitric oxide in the cytosol. Nitrite reductase (NO forming), no gene assigned.
- 2 O2 + NADH + 2 Nitric oxide => H+ + NAD+ + 2 Nitrate in the cytosol. Nitric oxide dioxygenase (EC 1.14.12.17), encoded by G_PA14_29640 [Pput_0832].
- 2 O2 + NADPH + 2 Nitric oxide => H+ + NADP+ + 2 Nitrate in the cytosol. Nitric oxide dioxygenase (EC 1.14.12.17), encoded by G_PA14_29640 [Pput_0832].